Thiamine metabolism in Clostridium sp. CAG:590
Subsystem of 1262825.0 (lanl/friendlyNets), a genome-scale metabolic model of Clostridium sp. CAG:590. It holds 9 reactions and 8 genes.
The model file names no subsystems; reactions are grouped by the subsystem or pathway that their identifiers have in BiGG, VMH, KEGG or MetaCyc, so a group may be only a fragment of its pathway.

1. ATP:4-amino-5-hydroxymethyl-2-methylpyrimidine 5-phosphotransferase (rxn02484_c0), EC 2.7.1.49
   Toxopyrimidine + ATP => 4-Amino-5-phosphomethyl-2-methylpyrimidine + ADP + H+  (cytosol)
   Genes: CCX89632.1

2. ATP:4-amino-2-methyl-5-phosphomethylpyrimidine phosphotransferase (rxn03108_c0), EC 2.7.4.7
   ATP + H+ + 4-Amino-5-phosphomethyl-2-methylpyrimidine => ADP + 4-Amino-2-methyl-5-diphosphomethylpyrimidine  (cytosol)
   Genes: CCX89632.1

3. 2-methyl-4-amino-5-hydroxymethylpyrimidine-diphosphate:4-methyl-5-(2-phosphoethyl)-thiazole 2-methyl-4-aminopyridine-5-methenyltransferase (rxn02305_c0), EC 2.5.1.3
   4-Methyl-5--2-phosphoethyl-thiazole + 4-Amino-2-methyl-5-diphosphomethylpyrimidine => Thiamine phosphate + PPi  (cytosol)
   Genes: CCX89631.1

4. thiamine-phosphate diphosphorylase (rxn23042_c0), EC 2.5.1.3
   2 H+ + 4-Amino-2-methyl-5-diphosphomethylpyrimidine + 2-(2-Carboxy-4-methylthiazol-5-yl)ethyl phosphate => CO2 + PPi + Thiamine phosphate  (cytosol)
   Genes: CCX89631.1

5. thiC (gene name) (rxn20643_c0), EC 4.1.99.17
   S-Adenosyl-L-methionine + AIR <=> CO + 5'-Deoxyadenosine + Formate + L-Methionine + H+ + 4-Amino-5-phosphomethyl-2-methylpyrimidine  (cytosol)
   Genes: CCX89629.1

6. ATP:thiamine diphosphotransferase (rxn00440_c0), EC 2.7.6.2
   Thiamin + ATP => TPP + AMP + H+  (cytosol)
   Genes: CCX87381.1

7. 1-Deoxy-D-xylulose-5-phosphate pyruvate-lyase (carboxylating) (rxn03909_c0), EC 2.2.1.7
   Pyruvate + H+ + Glyceraldehyde3-phosphate => CO2 + 1-deoxy-D-xylulose5-phosphate  (cytosol)
   Genes: CCX88419.1 or CCX87495.1

8. ATP:4-methyl-5-(2-hydroxyethyl)-thiazole 2-phosphotransferase (rxn03075_c0), EC 2.7.1.50
   4-Methyl-5--2-hydroxyethyl-thiazole + ATP => ADP + H+ + 4-Methyl-5--2-phosphoethyl-thiazole  (cytosol)
   Genes: CCX89630.1

9. 2-(2-carboxy-4-methylthiazol-5-yl)ethyl phosphate isomerase (rxn16823_c0), EC 5.3.99.10
   (2R,5Z)-4-methyl-5-[2-(phosphonatooxy)ethylidene]-2,5-dihydro-1,3-thiazole-2-carboxylate => 2-(2-Carboxy-4-methylthiazol-5-yl)ethyl phosphate  (cytosol)
   Genes: CCX86397.1

Genes: CCX89631.1, CCX89632.1, CCX87381.1, CCX88419.1, CCX87495.1, CCX89630.1, CCX86397.1, CCX89629.1